# C5-Branched dibasic acid metabolism - Granulibacter bethesdensis CGDNIH4
KEGG pathway gbs00660
Organism: Granulibacter bethesdensis CGDNIH4 (Prokaryotes > Bacteria > Alphaproteobacteria > Granulibacter)
The steps and any description are KEGG's general ones. This genome's genes are matched to them by orthology.
Class: Metabolism > Carbohydrate metabolism

Isoleucine biosynthesis, pyruvate => 2-oxobutanoate (module M00535, partly present)
Step 1: Pyruvate => (R)-2-Methylmalate. Reaction R07399. No gene is listed for this step.
Step 2: (R)-2-Methylmalate <=> 2-Methylmaleate. (R)-2-Methylmalate <=> 2-Methylmaleate + H2O (R03896, EC 4.2.1.35). Catalysed by 3-isopropylmalate/(R)-2-methylmalate dehydratase large subunit: GbCGDNIH4_1680; 3-isopropylmalate/(R)-2-methylmalate dehydratase small subunit: GbCGDNIH4_1679.
Step 3: 2-Methylmaleate <=> D-erythro-3-Methylmalate. 2-Methylmaleate + H2O <=> D-erythro-3-Methylmalate (R03898, EC 4.2.1.35). Catalysed by 3-isopropylmalate/(R)-2-methylmalate dehydratase large subunit: GbCGDNIH4_1680; 3-isopropylmalate/(R)-2-methylmalate dehydratase small subunit: GbCGDNIH4_1679.
Step 4: D-erythro-3-Methylmalate <=> 2-Oxobutanoate. 2-Oxobutanoate + CO2 + NADH + H+ <=> D-erythro-3-Methylmalate + NAD+ (R00994, EC 1.1.1.85). Catalysed by 3-isopropylmalate dehydrogenase: GbCGDNIH4_1678.

Further reactions
  Pyruvate => (S)-2-Acetolactate. (S)-2-Acetolactate + CO2 <=> 2 Pyruvate (R00226, EC 2.2.1.6). Catalysed by acetolactate synthase I/II/III large subunit: GbCGDNIH4_1481; acetolactate synthase I/III small subunit: GbCGDNIH4_1480.
  Propanoyl-CoA + Glyoxylate <=> L-erythro-3-Methylmalyl-CoA (R00934, EC 4.1.3.24). Catalysed by malyl-CoA/(S)-citramalyl-CoA lyase: GbCGDNIH4_0055.
  Itaconate <=> Itaconyl-CoA. ATP + Itaconate + CoA <=> ADP + Orthophosphate + Itaconyl-CoA (R02404, EC 6.2.1.5). Catalysed by succinyl-CoA synthetase alpha subunit: GbCGDNIH4_2069; succinyl-CoA synthetase beta subunit: GbCGDNIH4_2070.
  (3S)-Citramalyl-CoA <=> Pyruvate. (3S)-Citramalyl-CoA <=> Acetyl-CoA + Pyruvate (R00237, EC 4.1.3.25). Catalysed by malyl-CoA/(S)-citramalyl-CoA lyase: GbCGDNIH4_0055.
